blankName (saracardoso/Metabolic_Models): Histidine metabolism
Organism: Homo sapiens
15 reactions and 45 genes.

1. MAR04658, EC 2.1.2.5
   5-formiminotetrahydrofolate + glutamate => H+ + N-formimino-L-glutamate + THF  (cytosol)
   Genes: FTCD
   Evidence: PMID 10773664, 13672973, 14697341, 15272307, 7050870, 9677387
   KEGG R02287; MetaNetX MNXR100281 Closed in the default model.

2. Formation of homocarnosine, EC 6.3.2.11
   4-aminobutyrate + ATP + histidine => AMP + H+ + homocarnosine + PPi  (cytosol)
   Genes: CARNS1
   Evidence: PMID 448355, 487087
   KEGG R01991; MetaNetX MNXR105344 Closed in the default model.

3. Hydrolysis of homocarnosine, EC 3.4.13.18, 3.4.13.20
   H2O + homocarnosine => 4-aminobutyrate + histidine  (cytosol)
   Genes: CNDP2 or CNDP1
   Evidence: PMID 2334521, 4026801
   KEGG R01992; MetaNetX MNXR95133 Closed in the default model.

4. MAR04428, EC 4.1.1.22, 4.1.1.28
   H+ + histidine => CO2 + histamine  (cytosol)
   Genes: DDC or HDC
   Evidence: PMID 11513473, 6778871
   KEGG R01167; MetaNetX MNXR100581

5. MAR04429, EC 2.1.1.8
   histamine + SAM => H+ + N-methylhistamine + SAH  (cytosol)
   Genes: HNMT
   Rhea 19302, 19301; KEGG R02155; MetaNetX MNXR104271

6. MAR04430, EC 1.4.3.4
   H2O + N-methylhistamine + O2 => H+ + H2O2 + methylimidazole-acetaldehyde + NH3  (cytosol)
   Genes: AOC1 or MAOB or AOC3 or AOC2 or MAOA
   KEGG R04674; MetaNetX MNXR101554, MNXR109037

7. MAR04431, EC 1.2.1.5
   H2O + methylimidazole-acetaldehyde + NAD+ => 2 H+ + methylimidazoleacetic acid + NADH  (cytosol)
   Genes: ALDH3B1 or ALDH3A1 or ALDH3B2 or ALDH1A3
   KEGG R04996; MetaNetX MNXR101326, MNXR109276

8. MAR08783, EC 1.4.3.6, 1.4.3.21, 1.4.3.22
   H2O + histamine + O2 => H+ + H2O2 + imidazole-4-acetaldehyde + NH3  (cytosol)
   Genes: AOC1 or AOC3 or AOC2
   KEGG R02150; MetaNetX MNXR95850

9. MAR08784, EC 1.2.1.3
   H2O + imidazole-4-acetaldehyde + NAD+ => 2 H+ + imidazole-4-acetate + NADH  (cytosol)
   Genes: ALDH3A2 or ALDH2 or ALDH1B1 or ALDH9A1 or ALDH7A1
   Rhea 31060, 31059; KEGG R04065; MetaNetX MNXR95745

10. MAR04437, EC 4.3.1.3
   histidine => H+ + NH3 + urocanate  (cytosol)
   Genes: HAL
   Evidence: PMID 9432011
   Rhea 21233, 21232; KEGG R01168; MetaNetX MNXR100639

11. MAR04712, EC 4.2.1.49
   H2O + urocanate => 4-imidazolone-5-propanoate  (cytosol)
   Genes: UROC1
   Evidence: PMID 14702039
   KEGG R02914; MetaNetX MNXR105150 Closed in the default model.

12. MAR04660, EC 3.5.2.7
   4-imidazolone-5-propanoate + H2O => H+ + N-formimino-L-glutamate  (cytosol)
   Genes: AMDHD1
   Evidence: PMID 13739526, 13914653
   KEGG R02288; MetaNetX MNXR100896 Closed in the default model.

13. Formation of Methyl-Histidine, EC 2.1.1.-
   histidine + SAM <=> H+ + SAH + 3-Methylhistidine  (cytosol)
   Evidence: PMID 21962087

14. MAR05338, EC 2.3.1.199
   acetyl-CoA + S-[2-carboxy-1-(1H-imidazol-4-yl)ethyl]-L-cysteine => CoA + H+ + N-acetyl-S-[2-carboxy-1-(1H-imidazol-4-yl)ethyl]-L-cysteine  (cytosol)
   Genes: ELOVL5 or ELOVL1 or ELOVL4 or ELOVL3 or ELOVL7 or ELOVL6 or ELOVL2
   Evidence: PMID 8898873, 11669511
   MetaNetX MNXR103988 Closed in the default model.

15. MAR05339, EC 3.5.1.-
   H2O + N-acetyl-S-[2-carboxy-1-(1H-imidazol-4-yl)ethyl]-L-cysteine => acetate + S-[2-carboxy-1-(1H-imidazol-4-yl)ethyl]-L-cysteine  (cytosol)
   Genes: SIRT2 or SIRT6 or ACER3 or SIRT1 or SIRT5 or OARD1 or ACY3 or MACROD1 or NAAA or SIRT3 or NTAQ1 or NTAN1 or MACROD2 or SIRT7
   Evidence: PMID 11669511, 8898873 Closed in the default model.

Genes: CARNS1, CNDP2, CNDP1, DDC, HDC, HNMT, AOC1, MAOB, AOC3, AOC2, MAOA, ALDH3B1, ALDH3A1, ALDH3B2, ALDH1A3, HAL, FTCD, AMDHD1, UROC1, ELOVL5, ELOVL1, ELOVL4, ELOVL3, ELOVL7, ELOVL6, ELOVL2, SIRT2, SIRT6, ACER3, SIRT1, SIRT5, OARD1, ACY3, MACROD1, NAAA, SIRT3, NTAQ1, NTAN1, MACROD2, SIRT7, ALDH3A2, ALDH2, ALDH1B1, ALDH9A1, ALDH7A1